Reactions with no subsystem in an organism or community that the file does not name (part 1 of 5)
Subsystem of modellotestvelocita (aresio/LASSIE), a genome-scale metabolic model of an organism or community that the file does not name. It holds 3198 reactions.

reaction | equation | compartment | EC | gene rule | PMID
R5 | X1202 + X1452 -> | compartment01 | - | - | -
R10 | 2 X1057 -> X3053 | compartment01 | - | - | -
R1387 | 2 X3053 -> X1308 + X2440 | compartment01 | - | - | -
R3377 | 2 X1308 -> X180 | compartment01 | - | - | -
R2787 | X72 + X180 -> | compartment01 | - | - | -
R3574 | 2 X1308 -> X2030 | compartment01 | - | - | -
R1577 | X2134 + X3053 -> X2403 + X2917 | compartment01 | - | - | -
R826 | X2403 -> 2 X3927 | compartment01 | - | - | -
R320 | X2917 + X3862 -> X791 | compartment01 | - | - | -
R3040 | X791 + X2241 -> X1547 | compartment01 | - | - | -
R104 | X1547 + X2662 -> X3931 | compartment01 | - | - | -
R636 | X3301 + X3931 -> X3990 | compartment01 | - | - | -
R2402 | X1704 + X3990 -> X815 | compartment01 | - | - | -
R187 | X333 + X815 -> X200 + X1984 | compartment01 | - | - | -
R1772 | X1710 + X1984 -> | compartment01 | - | - | -
R576 | X240 + X2917 -> X3193 | compartment01 | - | - | -
R2551 | X450 + X2917 -> X2763 | compartment01 | - | - | -
R168 | X2763 -> 2 X1572 | compartment01 | - | - | -
R20 | X1297 + X2087 -> X819 | compartment01 | - | - | -
R957 | X691 + X819 -> X3818 | compartment01 | - | - | -
R26 | 2 X3778 -> X2200 + X2856 | compartment01 | - | - | -
R1397 | X2856 + X3391 -> X1526 | compartment01 | - | - | -
R1738 | X1108 + X1526 -> X2677 + X3790 | compartment01 | - | - | -
R3757 | X1820 + X2677 -> X1356 | compartment01 | - | - | -
R230 | X1356 + X3266 -> X881 | compartment01 | - | - | -
R243 | X3790 -> X1335 + X1461 | compartment01 | - | - | -
R1645 | X1335 -> X704 + X2923 | compartment01 | - | - | -
R1600 | X211 + X2923 -> X2921 + X3167 | compartment01 | - | - | -
R2194 | X2921 -> 2 X3709 | compartment01 | - | - | -
R3152 | X297 + X2921 -> X2470 + X3635 | compartment01 | - | - | -
R1573 | X3635 -> X609 + X3948 | compartment01 | - | - | -
R610 | X2925 + X3948 -> X326 + X2509 | compartment01 | - | - | -
R3165 | 2 X326 -> X159 | compartment01 | - | - | -
R1529 | X55 + X3948 -> | compartment01 | - | - | -
R2534 | X1132 + X3948 -> X2102 | compartment01 | - | - | -
R2881 | X2102 -> 2 X3962 | compartment01 | - | - | -
R880 | X221 + X3962 -> X2458 + X3223 | compartment01 | - | - | -
R2258 | 2 X3223 -> X3261 + X3502 | compartment01 | - | - | -
R1306 | X3261 + X3273 -> X24 + X1483 | compartment01 | - | - | -
R1655 | X1483 + X3877 -> X3161 | compartment01 | - | - | -
R237 | X1664 + X3502 -> X799 | compartment01 | - | - | -
R1652 | 2 X3502 -> X2708 + X3720 | compartment01 | - | - | -
R3691 | X2395 + X3502 -> | compartment01 | - | - | -
R976 | X609 -> 2 X2082 | compartment01 | - | - | -
R1964 | X470 + X609 -> | compartment01 | - | - | -
R2195 | X609 + X3882 -> X606 + X2113 | compartment01 | - | - | -
R3193 | X609 + X1374 -> X748 + X2890 | compartment01 | - | - | -
R1771 | X748 + X2406 -> X2555 | compartment01 | - | - | -
R2855 | X1832 + X2555 -> X1837 | compartment01 | - | - | -
R1908 | X674 + X3635 -> | compartment01 | - | - | -
R3327 | X3635 -> 2 X2183 | compartment01 | - | - | -
R3725 | X2921 + X3809 -> X2684 | compartment01 | - | - | -
R1210 | X1099 + X2684 -> X1605 + X2155 | compartment01 | - | - | -
R483 | X320 + X1605 -> X2083 + X3505 | compartment01 | - | - | -
R1547 | 2 X2083 -> X3998 | compartment01 | - | - | -
R3215 | X3998 -> X2326 + X2644 | compartment01 | - | - | -
R283 | X315 + X2326 -> X2914 | compartment01 | - | - | -
R1245 | X651 + X2914 -> X1869 | compartment01 | - | - | -
R3869 | X1869 + X4039 -> X3597 | compartment01 | - | - | -
R1625 | X3597 -> X1418 + X2628 | compartment01 | - | - | -
R188 | X1418 -> 2 X2385 | compartment01 | - | - | -
R514 | X1002 + X2644 -> X955 | compartment01 | - | - | -
R1511 | X955 + X2152 -> | compartment01 | - | - | -
R1845 | X2644 -> X217 + X674 | compartment01 | - | - | -
R3136 | X217 + X3899 -> | compartment01 | - | - | -
R3543 | 2 X674 -> X622 + X1238 | compartment01 | - | - | -
R763 | X1238 -> X684 + X2815 | compartment01 | - | - | -
R3681 | X622 + X1160 -> X6 | compartment01 | - | - | -
R1357 | 2 X6 -> X1195 + X3326 | compartment01 | - | - | -
R1416 | X6 + X3019 -> X1110 + X2073 | compartment01 | - | - | -
R677 | X1110 -> X40 + X1480 | compartment01 | - | - | -
R481 | X1480 -> 2 X2399 | compartment01 | - | - | -
R3397 | 2 X1480 -> X1813 + X3349 | compartment01 | - | - | -
R205 | 2 X1813 -> X1319 | compartment01 | - | - | -
R1783 | X1319 -> 2 X3169 | compartment01 | - | - | -
R93 | X3169 + X3391 -> X3179 + X3695 | compartment01 | - | - | -
R992 | X3169 + X3391 -> | compartment01 | - | - | -
R1748 | X3169 + X3489 -> X3735 + X3956 | compartment01 | - | - | -
R2503 | X3956 -> 2 X1218 | compartment01 | - | - | -
R1549 | X1218 + X3467 -> X300 + X915 | compartment01 | - | - | -
R787 | X300 + X3596 -> X1036 + X3976 | compartment01 | - | - | -
R621 | X3976 + X4071 -> | compartment01 | - | - | -
R1234 | X1793 + X3976 -> | compartment01 | - | - | -
R2631 | X3976 -> 2 X3959 | compartment01 | - | - | -
R1924 | X3959 -> 2 X1012 | compartment01 | - | - | -
R2892 | X977 + X1012 -> X2443 | compartment01 | - | - | -
R3059 | X3976 -> X436 + X1991 | compartment01 | - | - | -
R1720 | X1991 + X3675 -> | compartment01 | - | - | -
R2339 | X300 + X3388 -> | compartment01 | - | - | -
R1326 | X768 + X915 -> | compartment01 | - | - | -
R2080 | X1578 + X1813 -> | compartment01 | - | - | -
R3784 | X6 + X3001 -> | compartment01 | - | - | -
R3379 | X3998 -> X81 + X1473 | compartment01 | - | - | -
R2022 | X1473 + X2398 -> X3261 + X3629 | compartment01 | - | - | -
R3106 | X485 + X3629 -> X1525 + X1960 | compartment01 | - | - | -
R297 | X492 + X1525 -> X953 | compartment01 | - | - | -
R17 | X953 + X2204 -> X2220 + X3449 | compartment01 | - | - | -
R730 | X1960 + X3859 -> X1786 | compartment01 | - | - | -
R2655 | 2 X1786 -> X1413 + X3743 | compartment01 | - | - | -
R2597 | X1413 + X3919 -> | compartment01 | - | - | -
R3012 | X55 + X1786 -> | compartment01 | - | - | -
R2397 | 2 X1960 -> X1943 | compartment01 | - | - | -
R2661 | X1960 + X3531 -> X2511 | compartment01 | - | - | -
R1742 | X2511 + X4079 -> X1558 + X2274 | compartment01 | - | - | -
R2421 | X1558 + X2526 -> X739 + X3828 | compartment01 | - | - | -
R2982 | X739 -> 2 X1597 | compartment01 | - | - | -
R3191 | X2274 -> 2 X1712 | compartment01 | - | - | -
R214 | X1712 + X2045 -> | compartment01 | - | - | -
R1790 | X2511 -> 2 X1310 | compartment01 | - | - | -
R2394 | X81 + X569 -> X3816 | compartment01 | - | - | -
R756 | 2 X3816 -> X2562 | compartment01 | - | - | -
R2630 | X1899 + X2562 -> X30 + X2944 | compartment01 | - | - | -
R843 | 2 X2944 -> X3049 | compartment01 | - | - | -
R1603 | X2174 + X3049 -> X4063 | compartment01 | - | - | -
R3122 | X265 + X3049 -> X3066 + X3470 | compartment01 | - | - | -
R1812 | X1268 + X3066 -> X1658 + X2722 | compartment01 | - | - | -
R2391 | X1658 + X3330 -> X3563 | compartment01 | - | - | -
R1103 | X3563 -> X2093 + X2880 | compartment01 | - | - | -
R2111 | X1458 + X2093 -> X3375 | compartment01 | - | - | -
R212 | X3304 + X3375 -> X1821 | compartment01 | - | - | -
R2086 | 2 X1821 -> X1246 + X3049 | compartment01 | - | - | -
R3037 | X1540 + X1821 -> X1047 | compartment01 | - | - | -
R103 | X411 + X1047 -> X130 + X2812 | compartment01 | - | - | -
R4059 | X1154 + X2093 -> X1301 + X4080 | compartment01 | - | - | -
R1572 | X90 + X4080 -> X2126 + X2425 | compartment01 | - | - | -
R3461 | X1524 + X2425 -> X3464 | compartment01 | - | - | -
R3906 | X3464 -> 2 X3796 | compartment01 | - | - | -
R1066 | 2 X3796 -> X1998 + X2791 | compartment01 | - | - | -
R2371 | X1998 + X3584 -> | compartment01 | - | - | -
R2456 | X1079 + X1998 -> X1275 | compartment01 | - | - | -
R1656 | X1275 + X3074 -> X3006 | compartment01 | - | - | -
R1400 | X2791 -> 2 X1138 | compartment01 | - | - | -
R3919 | 2 X1138 -> X3643 + X3777 | compartment01 | - | - | -
R180 | 2 X3777 -> X53 + X936 | compartment01 | - | - | -
R3469 | X53 + X3093 -> X3097 | compartment01 | - | - | -
R1325 | 2 X3097 -> X3131 | compartment01 | - | - | -
R3056 | 2 X3131 -> X4050 | compartment01 | - | - | -
R1350 | X3282 + X4050 -> X2614 | compartment01 | - | - | -
R2467 | X4050 -> X835 + X4016 | compartment01 | - | - | -
R2852 | X1234 + X4016 -> X932 | compartment01 | - | - | -
R3728 | X359 + X932 -> X453 | compartment01 | - | - | -
R2677 | X835 + X2804 -> X1197 | compartment01 | - | - | -
R3069 | X602 + X1197 -> | compartment01 | - | - | -
R3447 | X3097 -> 2 X2382 | compartment01 | - | - | -
R860 | X107 + X2382 -> | compartment01 | - | - | -
R3223 | X775 + X2382 -> X2850 + X3216 | compartment01 | - | - | -
R2946 | X2850 + X2956 -> X1085 + X1442 | compartment01 | - | - | -
R485 | X680 + X1085 -> | compartment01 | - | - | -
R2797 | X1442 + X4066 -> | compartment01 | - | - | -
R2579 | X3216 -> 2 X287 | compartment01 | - | - | -
R2051 | X287 + X1108 -> | compartment01 | - | - | -
R3608 | X3216 -> X542 + X2651 | compartment01 | - | - | -
R3673 | 2 X53 -> X93 + X1787 | compartment01 | - | - | -
R1647 | X1787 + X4093 -> X2115 + X2671 | compartment01 | - | - | -
R2584 | X1629 + X2671 -> X1704 + X2202 | compartment01 | - | - | -
R877 | X428 + X2202 -> | compartment01 | - | - | -
R1267 | X645 + X2202 -> X355 + X1964 | compartment01 | - | - | -
R1494 | X1653 + X1964 -> X720 | compartment01 | - | - | -
R391 | 2 X720 -> X1182 + X2824 | compartment01 | - | - | -
R735 | X2824 + X2840 -> X1504 | compartment01 | - | - | -
R2695 | X1504 + X2655 -> X1544 + X3690 | compartment01 | - | - | -
R159 | X1254 + X1544 -> X1917 + X3407 | compartment01 | - | - | -
R203 | X3407 -> 2 X618 | compartment01 | - | - | -
R427 | X618 + X688 -> X2790 | compartment01 | - | - | -
R572 | X13 + X2790 -> X124 | compartment01 | - | - | -
R2912 | X124 + X3792 -> | compartment01 | - | - | -
R2629 | 2 X1544 -> X1058 + X2324 | compartment01 | - | - | -
R1472 | X1058 -> X1005 + X1542 | compartment01 | - | - | -
R1109 | X1005 + X2461 -> | compartment01 | - | - | -
R2183 | X1542 + X2424 -> X2767 + X3208 | compartment01 | - | - | -
R2688 | 2 X1542 -> X1212 | compartment01 | - | - | -
R3683 | X1544 + X2759 -> X3810 | compartment01 | - | - | -
R3635 | 2 X3810 -> X3337 | compartment01 | - | - | -
R919 | X3337 + X3945 -> | compartment01 | - | - | -
R3053 | X3690 -> X1361 + X2599 | compartment01 | - | - | -
R2115 | X911 + X1361 -> X1190 | compartment01 | - | - | -
R1120 | X859 + X1190 -> | compartment01 | - | - | -
R3163 | X1361 + X3133 -> X522 | compartment01 | - | - | -
R3503 | X522 + X3400 -> X1929 | compartment01 | - | - | -
R1592 | X2824 + X3656 -> X1970 + X3612 | compartment01 | - | - | -
R67 | X1970 -> X98 + X4049 | compartment01 | - | - | -
R1633 | X330 + X4049 -> X600 + X2508 | compartment01 | - | - | -
R3317 | 2 X2508 -> X2537 + X3412 | compartment01 | - | - | -
R46 | 2 X2537 -> X482 + X2601 | compartment01 | - | - | -
R2025 | X1615 + X4049 -> X1270 | compartment01 | - | - | -
R1366 | X1270 + X1475 -> | compartment01 | - | - | -
R75 | X98 -> X1600 + X2352 | compartment01 | - | - | -
R3609 | X1452 + X1600 -> | compartment01 | - | - | -
R166 | X355 + X1037 -> X224 + X1597 | compartment01 | - | - | -
R670 | X355 + X3279 -> X477 + X1308 | compartment01 | - | - | -
R1538 | X477 + X3174 -> X1194 | compartment01 | - | - | -
R377 | X1194 + X3218 -> | compartment01 | - | - | -
R2147 | X355 + X947 -> | compartment01 | - | - | -
R1757 | X2202 + X3499 -> X66 + X200 | compartment01 | - | - | -
R1537 | 2 X66 -> X35 + X3165 | compartment01 | - | - | -
R1428 | X2064 + X3165 -> | compartment01 | - | - | -
R1734 | 2 X35 -> X1816 + X3048 | compartment01 | - | - | -
R140 | X3048 -> X74 + X2512 | compartment01 | - | - | -
R3747 | X2671 -> 2 X220 | compartment01 | - | - | -
R999 | 2 X220 -> X3668 | compartment01 | - | - | -
R2355 | X3668 + X3836 -> X1725 | compartment01 | - | - | -
R96 | X836 + X1725 -> X1944 | compartment01 | - | - | -
R2533 | X1944 + X3744 -> X3813 | compartment01 | - | - | -
R3676 | X1944 -> X19 + X2379 | compartment01 | - | - | -
R2328 | X2379 + X2832 -> X2903 | compartment01 | - | - | -
R3638 | X220 + X1930 -> X3709 | compartment01 | - | - | -
R3936 | X220 + X3900 -> X138 + X1756 | compartment01 | - | - | -
R1197 | X138 + X717 -> | compartment01 | - | - | -
R1378 | X1756 + X2094 -> X1232 + X2748 | compartment01 | - | - | -
R228 | X781 + X1232 -> X352 | compartment01 | - | - | -
R563 | X1232 + X1834 -> | compartment01 | - | - | -
R3953 | X1232 + X2503 -> X475 | compartment01 | - | - | -
R1426 | 2 X475 -> X3101 + X3895 | compartment01 | - | - | -
R3620 | X3101 -> 2 X3333 | compartment01 | - | - | -
R1032 | X2764 + X3333 -> X200 + X2585 | compartment01 | - | - | -
R856 | X1587 + X2585 -> X3919 | compartment01 | - | - | -
R3129 | X2585 -> 2 X2993 | compartment01 | - | - | -
R88 | X1638 + X2993 -> X794 | compartment01 | - | - | -
R2651 | X794 + X3470 -> X707 | compartment01 | - | - | -
R3198 | X2585 + X3157 -> X3665 | compartment01 | - | - | -
R2932 | X372 + X3333 -> X1434 + X2035 | compartment01 | - | - | -
R446 | X2035 + X3617 -> X2701 | compartment01 | - | - | -
R3851 | X1808 + X3101 -> X2378 | compartment01 | - | - | -
R727 | X2378 -> 2 X1440 | compartment01 | - | - | -
R3026 | X1589 + X2378 -> X3435 | compartment01 | - | - | -
R379 | X818 + X3895 -> X2389 | compartment01 | - | - | -
R3354 | X3895 -> X932 + X2845 | compartment01 | - | - | -
R3442 | 2 X2845 -> X1083 + X3198 | compartment01 | - | - | -
R1046 | 2 X1083 -> X3828 | compartment01 | - | - | -
R1612 | 2 X1083 -> X3009 | compartment01 | - | - | -
R605 | X1164 + X3009 -> X3799 + X4078 | compartment01 | - | - | -
R3580 | 2 X3799 -> X2746 + X3078 | compartment01 | - | - | -
R1130 | X941 + X2746 -> X2597 + X2780 | compartment01 | - | - | -
R1863 | X4078 -> X375 + X2416 | compartment01 | - | - | -
R40 | X1852 + X2416 -> | compartment01 | - | - | -
R757 | X375 -> 2 X3616 | compartment01 | - | - | -
R56 | 2 X3616 -> X3797 | compartment01 | - | - | -
R1230 | X3535 + X3797 -> | compartment01 | - | - | -
R2582 | 2 X375 -> X3380 + X3766 | compartment01 | - | - | -
R2302 | X354 + X3766 -> X1462 | compartment01 | - | - | -
R2934 | X1462 -> X2005 + X3196 | compartment01 | - | - | -
R3036 | X375 + X2485 -> X653 + X3615 | compartment01 | - | - | -
R3621 | X1083 + X1226 -> X1578 | compartment01 | - | - | -
R921 | X764 + X1578 -> X2782 + X3736 | compartment01 | - | - | -
R2648 | X508 + X2782 -> | compartment01 | - | - | -
R2517 | 2 X3736 -> X3352 + X4079 | compartment01 | - | - | -
R1618 | X168 + X3352 -> X3016 | compartment01 | - | - | -
R967 | X1827 + X3016 -> X3500 | compartment01 | - | - | -
R2156 | 2 X3016 -> X698 + X3473 | compartment01 | - | - | -
R3120 | 2 X3473 -> X2846 | compartment01 | - | - | -
R2626 | 2 X2846 -> X10 | compartment01 | - | - | -
R1088 | X10 -> X2503 + X2993 | compartment01 | - | - | -
R1492 | 2 X2503 -> X1647 + X2735 | compartment01 | - | - | -
R312 | X106 + X1647 -> X777 | compartment01 | - | - | -
R825 | X1647 + X2820 -> | compartment01 | - | - | -
R1747 | 2 X1647 -> X2583 + X3567 | compartment01 | - | - | -
R199 | X2735 + X3184 -> | compartment01 | - | - | -
R2889 | X1583 + X2735 -> X1438 + X2227 | compartment01 | - | - | -
R422 | 2 X1438 -> X1139 + X1256 | compartment01 | - | - | -
R66 | X1139 + X1937 -> | compartment01 | - | - | -
R2459 | X1139 + X3198 -> X724 | compartment01 | - | - | -
R590 | X724 + X2608 -> X2058 | compartment01 | - | - | -
R684 | 2 X1256 -> X3236 | compartment01 | - | - | -
R807 | X1256 + X3250 -> | compartment01 | - | - | -
R948 | X114 + X1256 -> | compartment01 | - | - | -
R1935 | X1256 + X1293 -> X311 + X2942 | compartment01 | - | - | -
R275 | X2256 + X2942 -> | compartment01 | - | - | -
R1553 | X2942 + X3717 -> X1520 + X2906 | compartment01 | - | - | -
R97 | X1520 + X2798 -> X763 + X2935 | compartment01 | - | - | -
R1200 | X2935 -> 2 X385 | compartment01 | - | - | -
R3196 | 2 X385 -> X1578 | compartment01 | - | - | -
R2469 | X1578 -> 2 X1147 | compartment01 | - | - | -
R3456 | X385 + X1351 -> X921 + X3812 | compartment01 | - | - | -
R2773 | 2 X3812 -> X300 + X1793 | compartment01 | - | - | -
R341 | X1793 -> X1709 + X3081 | compartment01 | - | - | -
R2924 | X1709 + X2454 -> | compartment01 | - | - | -
R1 | X3081 -> 2 X2365 | compartment01 | - | - | -
R1698 | X102 + X2365 -> X1674 + X3858 | compartment01 | - | - | -
R2185 | 2 X1674 -> X445 | compartment01 | - | - | -
R2723 | 2 X445 -> X1983 | compartment01 | - | - | -
R3184 | X613 + X1674 -> X511 | compartment01 | - | - | -
R1417 | X511 + X1249 -> | compartment01 | - | - | -
R664 | X2653 + X3858 -> X4063 | compartment01 | - | - | -
R2316 | X3858 -> 2 X1702 | compartment01 | - | - | -
R1252 | X1702 -> 2 X2641 | compartment01 | - | - | -
R1039 | X1236 + X2641 -> X1722 + X3828 | compartment01 | - | - | -
R2627 | X1722 -> X2233 + X2393 | compartment01 | - | - | -
R136 | X2209 + X2233 -> X1422 + X2725 | compartment01 | - | - | -
R189 | X203 + X1422 -> | compartment01 | - | - | -
R2261 | 2 X1422 -> X3349 | compartment01 | - | - | -
R628 | X2233 -> X3105 + X3986 | compartment01 | - | - | -
R546 | X1901 + X3105 -> X70 | compartment01 | - | - | -
R416 | X70 -> X716 + X3077 | compartment01 | - | - | -
R1445 | X716 + X3485 -> X1568 | compartment01 | - | - | -
R49 | X82 + X1568 -> X318 + X3436 | compartment01 | - | - | -
R1641 | X318 + X3304 -> X1794 + X4016 | compartment01 | - | - | -
R1675 | X318 + X689 -> X1909 + X2353 | compartment01 | - | - | -
R1739 | 2 X1909 -> X28 + X950 | compartment01 | - | - | -
R1278 | 2 X28 -> X1936 + X3706 | compartment01 | - | - | -
R1119 | X2806 + X3706 -> X3039 | compartment01 | - | - | -
R1337 | X1130 + X3039 -> X2878 + X3405 | compartment01 | - | - | -
R1934 | 2 X2878 -> X75 | compartment01 | - | - | -
R211 | 2 X3405 -> X1267 | compartment01 | - | - | -
R3413 | X2383 + X3405 -> | compartment01 | - | - | -
R1969 | 2 X3039 -> X1120 | compartment01 | - | - | -
R464 | 2 X2353 -> X2946 + X3144 | compartment01 | - | - | -
R62 | X2946 -> 2 X2752 | compartment01 | - | - | -
R2381 | X2752 + X2870 -> X2680 + X3928 | compartment01 | - | - | -
R1085 | X189 + X3928 -> X1467 | compartment01 | - | - | -
R1035 | X1467 -> 2 X1825 | compartment01 | - | - | -
R847 | X1773 + X3144 -> X3326 + X3531 | compartment01 | - | - | -
R3011 | X816 + X3531 -> X1497 + X3500 | compartment01 | - | - | -
R2027 | X2353 -> X777 + X1528 | compartment01 | - | - | -
R2941 | X2353 -> X1507 + X3231 | compartment01 | - | - | -
R3264 | X729 + X2353 -> X2900 | compartment01 | - | - | -
R3899 | 2 X2900 -> X1940 + X2233 | compartment01 | - | - | -
R2140 | X3436 + X3644 -> X1860 | compartment01 | - | - | -
R2283 | X1860 + X3341 -> | compartment01 | - | - | -
R3497 | X1860 -> 2 X329 | compartment01 | - | - | -
R1129 | 2 X329 -> X995 + X4012 | compartment01 | - | - | -
R2281 | X669 + X3436 -> | compartment01 | - | - | -
R558 | X1568 + X2559 -> | compartment01 | - | - | -
R1661 | X102 + X1568 -> | compartment01 | - | - | -
R2571 | X1568 + X3686 -> | compartment01 | - | - | -
R1818 | X70 + X1360 -> X300 + X4026 | compartment01 | - | - | -
R2998 | X2393 + X2472 -> X1942 | compartment01 | - | - | -
R1929 | 2 X1942 -> X341 + X3132 | compartment01 | - | - | -
R1906 | X1839 + X3132 -> X1228 | compartment01 | - | - | -
R890 | X1228 + X2027 -> X3484 + X3728 | compartment01 | - | - | -
R2480 | X3484 -> X1471 + X3449 | compartment01 | - | - | -
R2085 | X1471 -> X719 + X2501 | compartment01 | - | - | -
R1524 | 2 X2501 -> X2452 | compartment01 | - | - | -
R1438 | 2 X2452 -> X2618 + X2768 | compartment01 | - | - | -
R2064 | X2618 + X3172 -> X1499 | compartment01 | - | - | -
R2058 | X502 + X1499 -> X1556 + X3092 | compartment01 | - | - | -
R3079 | X1099 + X1556 -> X384 + X1450 | compartment01 | - | - | -
R3298 | X515 + X1450 -> | compartment01 | - | - | -
R3690 | X1450 -> 2 X399 | compartment01 | - | - | -
R3306 | X1499 + X1910 -> X2467 + X2639 | compartment01 | - | - | -
R1339 | X1378 + X2467 -> | compartment01 | - | - | -
R3368 | 2 X2467 -> X1944 | compartment01 | - | - | -
R457 | X1337 + X2639 -> X2637 | compartment01 | - | - | -
R480 | 2 X2637 -> X506 | compartment01 | - | - | -
R2674 | 2 X506 -> X2130 + X2799 | compartment01 | - | - | -
R301 | X2130 + X2630 -> | compartment01 | - | - | -
R849 | X2130 + X3152 -> X747 + X3923 | compartment01 | - | - | -
R113 | X2617 + X3923 -> | compartment01 | - | - | -
R1121 | 2 X747 -> X797 + X4027 | compartment01 | - | - | -
R1810 | X747 + X3207 -> | compartment01 | - | - | -
R1605 | 2 X2130 -> X3657 | compartment01 | - | - | -
R1827 | 2 X3657 -> X37 + X3810 | compartment01 | - | - | -
R1588 | X37 + X3288 -> X3299 | compartment01 | - | - | -
R472 | X2312 + X3299 -> | compartment01 | - | - | -
R3888 | X2139 + X3299 -> X377 | compartment01 | - | - | -
R1959 | X377 -> X562 + X3008 | compartment01 | - | - | -
R386 | X562 -> X380 + X3413 | compartment01 | - | - | -
R3197 | X3413 + X3831 -> X3910 | compartment01 | - | - | -
R3324 | X3664 + X3910 -> X1174 + X1643 | compartment01 | - | - | -
R4089 | X1112 + X1643 -> X3044 | compartment01 | - | - | -
R4093 | X174 + X3910 -> X87 + X1855 | compartment01 | - | - | -
R278 | 2 X1855 -> X185 + X1637 | compartment01 | - | - | -
R2989 | 2 X1637 -> X192 + X2862 | compartment01 | - | - | -
R519 | X192 + X732 -> X1148 + X2731 | compartment01 | - | - | -
R292 | X1148 + X3622 -> X825 + X3892 | compartment01 | - | - | -
R215 | X3892 + X3925 -> X342 + X4081 | compartment01 | - | - | -
R2825 | 2 X342 -> X3609 | compartment01 | - | - | -
R820 | 2 X4081 -> X670 | compartment01 | - | - | -
R2159 | 2 X670 -> X1829 | compartment01 | - | - | -
R122 | 2 X1829 -> X1260 + X1344 | compartment01 | - | - | -
R2029 | 2 X1260 -> X39 + X2829 | compartment01 | - | - | -
R4080 | X2829 -> X447 + X865 | compartment01 | - | - | -
R858 | 2 X447 -> X3756 | compartment01 | - | - | -
R1288 | X865 + X3301 -> | compartment01 | - | - | -
R2121 | X1260 + X2164 -> X1905 + X3044 | compartment01 | - | - | -
R1669 | X1905 + X3631 -> | compartment01 | - | - | -
R1297 | X1344 + X1843 -> | compartment01 | - | - | -
R1175 | X3878 + X3892 -> | compartment01 | - | - | -
R3140 | X825 -> X2558 + X3950 | compartment01 | - | - | -
R747 | X1278 + X2558 -> X217 + X3310 | compartment01 | - | - | -
R1670 | X3310 -> X1832 + X3604 | compartment01 | - | - | -
R3903 | 2 X1832 -> X3065 + X3561 | compartment01 | - | - | -
R1017 | X1416 + X3561 -> X896 + X1608 | compartment01 | - | - | -
R1976 | X1608 -> 2 X3044 | compartment01 | - | - | -
R3378 | X1135 + X1608 -> | compartment01 | - | - | -
R3087 | X896 + X3623 -> | compartment01 | - | - | -
R3564 | 2 X896 -> X652 + X2294 | compartment01 | - | - | -
R2380 | X652 -> X471 + X3950 | compartment01 | - | - | -
R1184 | X471 + X3592 -> | compartment01 | - | - | -
R3195 | 2 X471 -> X1541 | compartment01 | - | - | -
R2155 | X1541 + X2065 -> X277 + X2326 | compartment01 | - | - | -
R3307 | X471 -> X136 + X619 | compartment01 | - | - | -
R2405 | 2 X619 -> X958 + X3239 | compartment01 | - | - | -
R711 | X2784 + X3239 -> X115 + X166 | compartment01 | - | - | -
R2834 | X115 + X3302 -> | compartment01 | - | - | -
R2992 | X3239 -> 2 X3896 | compartment01 | - | - | -
R3855 | 2 X471 -> X240 + X4021 | compartment01 | - | - | -
R2401 | X240 + X3138 -> X1639 | compartment01 | - | - | -
R3204 | X240 + X833 -> X2316 | compartment01 | - | - | -
R2495 | 2 X2316 -> X1564 + X3701 | compartment01 | - | - | -
R3750 | X240 + X559 -> | compartment01 | - | - | -
R4006 | X240 + X3778 -> X2690 + X3028 | compartment01 | - | - | -
R2235 | X940 + X2690 -> | compartment01 | - | - | -
R533 | X3028 + X3506 -> X1948 | compartment01 | - | - | -
R2654 | 2 X3028 -> X943 | compartment01 | - | - | -
R1915 | X943 + X2229 -> | compartment01 | - | - | -
R3300 | 2 X3028 -> X495 + X960 | compartment01 | - | - | -
R1399 | X495 + X1348 -> | compartment01 | - | - | -
R1775 | 2 X495 -> X816 | compartment01 | - | - | -
R413 | X816 + X1569 -> X1365 | compartment01 | - | - | -
R1984 | 2 X1365 -> X1614 | compartment01 | - | - | -
R2895 | X1365 -> 2 X2655 | compartment01 | - | - | -
R3102 | X1365 + X3571 -> X2500 | compartment01 | - | - | -
R3595 | X761 + X2500 -> X653 + X2848 | compartment01 | - | - | -
R1685 | X816 -> X2329 + X3183 | compartment01 | - | - | -
R1621 | 2 X3183 -> X230 | compartment01 | - | - | -
R1148 | 2 X230 -> X1169 | compartment01 | - | - | -
R678 | 2 X1169 -> X3705 + X4058 | compartment01 | - | - | -
R1528 | 2 X4058 -> X3971 | compartment01 | - | - | -
R1867 | X3971 -> X1473 + X3357 | compartment01 | - | - | -
R256 | X3164 + X3357 -> X1323 | compartment01 | - | - | -
R381 | X1323 -> X265 + X3026 | compartment01 | - | - | -
R1628 | X265 + X1022 -> X3943 | compartment01 | - | - | -
R542 | X3312 + X3943 -> | compartment01 | - | - | -
R2161 | X3026 -> 2 X1828 | compartment01 | - | - | -
R1333 | 2 X1828 -> X1505 + X3664 | compartment01 | - | - | -
R666 | 2 X1505 -> X968 | compartment01 | - | - | -
R2352 | X576 + X3664 -> | compartment01 | - | - | -
R3752 | 2 X3026 -> X781 + X2102 | compartment01 | - | - | -
R14 | X781 + X2919 -> | compartment01 | - | - | -
R1250 | X781 -> X843 + X897 | compartment01 | - | - | -
R33 | X121 + X843 -> | compartment01 | - | - | -
R1831 | X843 + X3627 -> X2409 | compartment01 | - | - | -
R3923 | X3026 -> 2 X2021 | compartment01 | - | - | -
R925 | 2 X2021 -> X589 | compartment01 | - | - | -
R2130 | X589 -> 2 X1420 | compartment01 | - | - | -
R818 | X1420 + X2387 -> X2497 | compartment01 | - | - | -
R3177 | X2449 + X2497 -> | compartment01 | - | - | -
R3090 | 2 X1420 -> X2846 | compartment01 | - | - | -
R458 | X866 + X1323 -> X3217 | compartment01 | - | - | -
R111 | X3217 + X3712 -> | compartment01 | - | - | -
R2652 | X3217 -> X1170 + X2801 | compartment01 | - | - | -
R1701 | X1715 + X2801 -> X5 | compartment01 | - | - | -
R2332 | X5 -> 2 X564 | compartment01 | - | - | -
R783 | 2 X564 -> X1749 + X3828 | compartment01 | - | - | -
R3737 | X1749 -> 2 X935 | compartment01 | - | - | -
R3662 | X5 + X1382 -> X2546 | compartment01 | - | - | -
R1723 | X2546 -> X964 + X3433 | compartment01 | - | - | -
R805 | X964 + X1463 -> | compartment01 | - | - | -
R2543 | 2 X2801 -> X1995 | compartment01 | - | - | -
R1322 | X1326 + X3357 -> | compartment01 | - | - | -
R3570 | X3357 -> X3676 + X3902 | compartment01 | - | - | -
R2044 | X3676 -> X774 + X1235 | compartment01 | - | - | -
R36 | X999 + X1235 -> X1189 + X3477 | compartment01 | - | - | -
R3429 | X3477 + X3565 -> X127 + X2742 | compartment01 | - | - | -
R126 | 2 X127 -> X2315 | compartment01 | - | - | -
R3716 | X2315 -> X2797 + X3756 | compartment01 | - | - | -
R2092 | X127 -> 2 X1216 | compartment01 | - | - | -
R702 | X1216 + X2218 -> | compartment01 | - | - | -
R2436 | X3902 -> X75 + X3204 | compartment01 | - | - | -
R183 | X646 + X3204 -> X177 + X1021 | compartment01 | - | - | -
R1047 | X1021 + X3528 -> | compartment01 | - | - | -
R3896 | X1169 + X3921 -> X1505 | compartment01 | - | - | -
R1875 | X230 -> X1621 + X3599 | compartment01 | - | - | -
R3537 | 2 X1621 -> X872 | compartment01 | - | - | -
R1101 | X373 + X872 -> X1044 + X2590 | compartment01 | - | - | -
R2104 | 2 X3183 -> X3607 + X4054 | compartment01 | - | - | -
R1450 | 2 X4054 -> X892 + X1854 | compartment01 | - | - | -
R720 | 2 X892 -> X4089 | compartment01 | - | - | -
R1931 | X1340 + X4089 -> X2236 + X3781 | compartment01 | - | - | -
R2598 | X2236 + X3046 -> | compartment01 | - | - | -
R1375 | X3781 -> X1734 + X3774 | compartment01 | - | - | -
R2696 | X1598 + X3781 -> | compartment01 | - | - | -
R3356 | X3454 + X3781 -> X1882 | compartment01 | - | - | -
R2841 | X1010 + X4089 -> | compartment01 | - | - | -
R3674 | X663 + X892 -> X384 + X2131 | compartment01 | - | - | -
R634 | X2131 -> X2502 + X3552 | compartment01 | - | - | -
R266 | X2502 -> X1876 + X3982 | compartment01 | - | - | -
R3647 | X1089 + X1876 -> X752 | compartment01 | - | - | -
R2285 | X752 + X2340 -> | compartment01 | - | - | -
R2373 | X752 -> X1146 + X2527 | compartment01 | - | - | -
R2721 | 2 X1146 -> X689 + X2694 | compartment01 | - | - | -
R1317 | X2694 + X3298 -> X369 | compartment01 | - | - | -
R65 | X369 + X2493 -> X3989 | compartment01 | - | - | -
R545 | 2 X369 -> X13 + X2215 | compartment01 | - | - | -
R3597 | 2 X13 -> X1340 + X3445 | compartment01 | - | - | -
R4078 | X3445 + X3675 -> X2059 | compartment01 | - | - | -
R355 | X566 + X2059 -> X573 + X666 | compartment01 | - | - | -
R1599 | X573 + X3882 -> X2236 + X3850 | compartment01 | - | - | -
R3080 | X2735 + X3850 -> X2165 | compartment01 | - | - | -
R138 | X2165 + X2565 -> X1128 | compartment01 | - | - | -
R335 | X1128 + X1184 -> | compartment01 | - | - | -
R2081 | X1062 + X1128 -> X2179 + X3227 | compartment01 | - | - | -
R48 | X2179 + X3591 -> X1657 + X3515 | compartment01 | - | - | -
R3175 | X1657 -> 2 X217 | compartment01 | - | - | -
R2908 | X101 + X3515 -> X1645 + X4015 | compartment01 | - | - | -
R1170 | X1645 -> X816 + X1771 | compartment01 | - | - | -
R1475 | X1645 -> X755 + X1166 | compartment01 | - | - | -
R1363 | 2 X1166 -> X622 + X3613 | compartment01 | - | - | -
R3721 | X1166 + X2772 -> X3502 | compartment01 | - | - | -
R269 | X755 -> 2 X3546 | compartment01 | - | - | -
R1741 | X755 + X2193 -> X1379 + X3477 | compartment01 | - | - | -
R1820 | X38 + X1379 -> X745 + X1622 | compartment01 | - | - | -
R780 | X379 + X1622 -> | compartment01 | - | - | -
R3917 | X1451 + X1622 -> X2250 | compartment01 | - | - | -
R1434 | X745 -> 2 X2325 | compartment01 | - | - | -
R1850 | X2325 + X2945 -> X3100 | compartment01 | - | - | -
R864 | X2852 + X3100 -> X1910 | compartment01 | - | - | -
R177 | X1910 + X3410 -> | compartment01 | - | - | -
R994 | X3100 -> X1024 + X2102 | compartment01 | - | - | -
R328 | 2 X1024 -> X2580 + X4031 | compartment01 | - | - | -
R3590 | 2 X2580 -> X2801 | compartment01 | - | - | -
R2105 | X1024 + X1333 -> X18 + X1865 | compartment01 | - | - | -
R21 | 2 X1865 -> X110 + X3158 | compartment01 | - | - | -
R3736 | X110 + X263 -> | compartment01 | - | - | -
R246 | X1721 + X3158 -> | compartment01 | - | - | -
R2341 | X3158 + X4047 -> X683 | compartment01 | - | - | -
R1732 | X683 + X1262 -> X195 | compartment01 | - | - | -
R2068 | X683 -> 2 X1735 | compartment01 | - | - | -
R3693 | X683 + X3409 -> | compartment01 | - | - | -
R3245 | X3158 + X3492 -> X922 | compartment01 | - | - | -
R2163 | X1024 + X1835 -> X1609 | compartment01 | - | - | -
R3689 | X1024 -> X1575 + X3162 | compartment01 | - | - | -
R2309 | X1575 -> 2 X1722 | compartment01 | - | - | -
R3652 | 2 X1722 -> X1227 + X2368 | compartment01 | - | - | -
R3744 | X1227 + X1380 -> X1136 | compartment01 | - | - | -
R1512 | X2368 + X3996 -> X3552 + X3690 | compartment01 | - | - | -
R2860 | X2368 -> X35 + X1695 | compartment01 | - | - | -
R2158 | X1695 -> 2 X1411 | compartment01 | - | - | -
R710 | X1411 + X1887 -> | compartment01 | - | - | -
R2409 | 2 X1411 -> X145 + X3767 | compartment01 | - | - | -
R580 | X145 + X3522 -> X1509 + X3993 | compartment01 | - | - | -
R1198 | 2 X1509 -> X62 + X2476 | compartment01 | - | - | -
R121 | X2476 + X3288 -> | compartment01 | - | - | -
R3713 | X567 + X1411 -> X3796 | compartment01 | - | - | -
R2614 | X2762 + X3796 -> | compartment01 | - | - | -
R2308 | X33 + X1695 -> X867 + X3173 | compartment01 | - | - | -
R3304 | X1148 + X3173 -> | compartment01 | - | - | -
R1401 | X867 -> 2 X1078 | compartment01 | - | - | -
R4069 | X1078 -> 2 X2392 | compartment01 | - | - | -
R2732 | 2 X1695 -> X3023 | compartment01 | - | - | -
R3081 | X1575 -> X2863 + X3284 | compartment01 | - | - | -
R3066 | 2 X3284 -> X2397 + X3652 | compartment01 | - | - | -
R3748 | 2 X3652 -> X3184 | compartment01 | - | - | -
R962 | X2839 + X3162 -> X3075 + X3270 | compartment01 | - | - | -
R229 | X3067 + X3075 -> X42 | compartment01 | - | - | -
R3587 | X42 + X3215 -> X192 + X400 | compartment01 | - | - | -
R1191 | X400 + X3708 -> X3761 | compartment01 | - | - | -
R3814 | X9 + X3761 -> | compartment01 | - | - | -
R3514 | X400 + X878 -> X3807 | compartment01 | - | - | -
R2782 | 2 X3807 -> X1207 + X2336 | compartment01 | - | - | -
R351 | X486 + X1207 -> | compartment01 | - | - | -
R3810 | X638 + X1207 -> | compartment01 | - | - | -
R3805 | X1855 + X3807 -> X610 | compartment01 | - | - | -
R844 | X610 -> X2370 + X3364 | compartment01 | - | - | -
R1068 | X2622 + X3075 -> X456 + X1500 | compartment01 | - | - | -
R1328 | X1500 + X3871 -> X310 + X2249 | compartment01 | - | - | -
R3335 | 2 X310 -> X1743 + X3034 | compartment01 | - | - | -
R2125 | X1500 + X1521 -> | compartment01 | - | - | -
R2832 | X1500 + X1592 -> X1053 + X2767 | compartment01 | - | - | -
R2987 | X1053 -> X3620 + X3757 | compartment01 | - | - | -
R1330 | X109 + X3620 -> | compartment01 | - | - | -
R3015 | X3620 -> X1519 + X2145 | compartment01 | - | - | -
R2719 | X1519 -> X2101 + X2635 | compartment01 | - | - | -
R2024 | 2 X2101 -> X1146 + X1420 | compartment01 | - | - | -
R3487 | 2 X2101 -> X2755 | compartment01 | - | - | -
R3984 | X2635 + X3243 -> | compartment01 | - | - | -
R1451 | X2145 + X2396 -> | compartment01 | - | - | -
R2859 | X2145 -> X1723 + X1861 | compartment01 | - | - | -
R308 | X1861 -> X55 + X1495 | compartment01 | - | - | -
R1765 | X1495 -> X2638 + X3039 | compartment01 | - | - | -
R3162 | X2638 + X3181 -> X1828 | compartment01 | - | - | -
R2165 | X1495 + X2837 -> X1154 + X2378 | compartment01 | - | - | -
R3211 | 2 X3757 -> X3304 | compartment01 | - | - | -
R2126 | 2 X3304 -> X188 + X2190 | compartment01 | - | - | -
R54 | 2 X188 -> X3892 | compartment01 | - | - | -
R2240 | X2190 -> X87 + X3237 | compartment01 | - | - | -
R2886 | X949 + X3237 -> | compartment01 | - | - | -
R3408 | X472 + X1053 -> | compartment01 | - | - | -
R2929 | 2 X3075 -> X2135 + X3006 | compartment01 | - | - | -
R3723 | X1204 + X3075 -> X1913 | compartment01 | - | - | -
R2091 | 2 X1913 -> X157 | compartment01 | - | - | -
R543 | 2 X157 -> X1798 + X2837 | compartment01 | - | - | -
R4051 | X1798 + X3014 -> X2667 | compartment01 | - | - | -
R707 | X2293 + X2667 -> X2664 | compartment01 | - | - | -
R1169 | 2 X2667 -> X296 | compartment01 | - | - | -
R2296 | X533 + X2667 -> X1741 + X1852 | compartment01 | - | - | -
R3249 | X2837 -> X2397 + X2774 | compartment01 | - | - | -
R2482 | X157 + X3197 -> | compartment01 | - | - | -
R4017 | X157 -> 2 X2412 | compartment01 | - | - | -
R118 | X243 + X2412 -> X2639 | compartment01 | - | - | -
R1360 | X3103 + X3162 -> X2121 | compartment01 | - | - | -
R3060 | X236 + X2121 -> X1689 + X3615 | compartment01 | - | - | -
R1340 | 2 X3100 -> X500 | compartment01 | - | - | -
R2438 | 2 X4015 -> X416 + X2142 | compartment01 | - | - | -
R1527 | X2142 -> X2310 + X4078 | compartment01 | - | - | -
R3013 | X2310 + X3225 -> X568 + X3597 | compartment01 | - | - | -
R3961 | X821 + X2179 -> X882 + X1871 | compartment01 | - | - | -
R561 | X1871 -> 2 X2949 | compartment01 | - | - | -
R1040 | X1871 + X3000 -> X1319 | compartment01 | - | - | -
R1409 | X1871 + X3646 -> X1131 | compartment01 | - | - | -
R1649 | X1871 + X3557 -> X682 + X2170 | compartment01 | - | - | -
R3339 | X2170 -> 2 X3141 | compartment01 | - | - | -
R2676 | 2 X3141 -> X1748 + X3882 | compartment01 | - | - | -
R3409 | X530 + X3141 -> | compartment01 | - | - | -
R3825 | 2 X3141 -> X279 + X1723 | compartment01 | - | - | -
R3795 | 2 X682 -> X1589 | compartment01 | - | - | -
R2347 | 2 X1871 -> X1052 + X3107 | compartment01 | - | - | -
R1268 | X944 + X1052 -> | compartment01 | - | - | -
R2710 | 2 X1871 -> X332 | compartment01 | - | - | -
R1282 | X332 -> X1828 + X2928 | compartment01 | - | - | -
R2180 | X332 + X2924 -> X957 + X3538 | compartment01 | - | - | -
R690 | 2 X3538 -> X226 | compartment01 | - | - | -
R1264 | X660 + X3538 -> X365 | compartment01 | - | - | -
R2947 | X365 + X1060 -> X1844 + X3706 | compartment01 | - | - | -
R1817 | X1545 + X1844 -> X3540 | compartment01 | - | - | -
R1368 | X2999 + X3540 -> X3583 | compartment01 | - | - | -
R4044 | X263 + X3583 -> | compartment01 | - | - | -
R3868 | X3269 + X3540 -> | compartment01 | - | - | -
R3960 | X365 + X3863 -> X2666 + X3319 | compartment01 | - | - | -
R488 | 2 X2666 -> X2409 | compartment01 | - | - | -
R699 | X2666 -> X1678 + X2582 | compartment01 | - | - | -
R1201 | X2009 + X2582 -> | compartment01 | - | - | -
R1265 | X820 + X3319 -> X3039 + X3940 | compartment01 | - | - | -
R2756 | X2560 + X3319 -> X419 + X1670 | compartment01 | - | - | -
R593 | X419 + X2675 -> X2429 | compartment01 | - | - | -
R1558 | X2429 + X3763 -> X1668 | compartment01 | - | - | -
R3551 | 2 X419 -> X48 + X2999 | compartment01 | - | - | -
R496 | X48 + X2663 -> X931 + X1221 | compartment01 | - | - | -
R490 | X1221 + X2400 -> | compartment01 | - | - | -
R910 | X657 + X1221 -> X3892 | compartment01 | - | - | -
R1550 | X353 + X1221 -> X726 + X3733 | compartment01 | - | - | -
R1654 | X1968 + X3733 -> X1224 + X1554 | compartment01 | - | - | -
R2539 | X579 + X1224 -> | compartment01 | - | - | -
R2094 | X1221 + X4029 -> X1976 | compartment01 | - | - | -
R384 | X931 + X3535 -> X657 | compartment01 | - | - | -